AGORA2 Haemophilus influenzae NT127: Vitamin B12 metabolism
Organism: Haemophilus influenzae NT127
9 reactions.
Reactions are grouped by the subsystem they have in other AGORA2 strains.

1. Cobinamide adenyltransferase, EC 2.5.1.17
   ATP + Cobinamide + H+ ⇌ Adenosyl cobinamide + triphosphate(5-)  (cytoplasm)
   MetaNetX MNXR81868

2. Adenosyl cobinamide kinase, EC 2.7.1.156
   Adenosyl cobinamide + ATP → Adenosyl cobinamide phosphate + ADP + H+  (cytoplasm)
   MetaNetX MNXR81559

3. Adenosyl cobinamide phosphate guanyltransferase, EC 2.7.1.156
   Adenosyl cobinamide phosphate + GTP + H+ → Adenosine-GDP-cobinamide + Diphosphate  (cytoplasm)
   MetaNetX MNXR356

4. Adenosylcobalamin 5-phosphate synthase, EC 3.1.3.73
   Adenosine-GDP-cobinamide + N1-(alpha-D-ribosyl)-5,6-dimethylbenzimidazole → Adenosylcobalamin + GMP + H+  (cytoplasm)
   MetaNetX MNXR81563

5. Oxygen Independent coproporphyrinogen-III oxidase, EC 1.3.99.22
   2 S-Adenosyl-L-methionine + Coproporphyrinogen III → 2 CO2 + 2 5-Deoxyadenosine + 2 L-methionine + Protoporphyrinogen IX  (cytoplasm)
   MetaNetX MNXR1273

6. alpha-ribazole 5-phosphate phosphatase, EC 3.1.3.-
   N1-(5-Phospho-alpha-D-ribosyl)-5,6-dimethylbenzimidazole + H2O → phosphate + N1-(alpha-D-ribosyl)-5,6-dimethylbenzimidazole  (cytoplasm)
   MetaNetX MNXR4671

7. uroporphyrinogen methyltransferase, EC 2.1.1.107
   2 S-Adenosyl-L-methionine + Uroporphyrinogen III → 2 S-Adenosyl-L-homocysteine + dihydrosirohydrochlorin + H+  (cytoplasm)
   MetaNetX MNXR5286

8. sirohydrochlorin dehydrogenase (NAD), EC 1.3.1.76, 2.1.1.107
   dihydrosirohydrochlorin + NAD+ → H+ + NADH + sirohydrochlorin  (cytoplasm)
   MetaNetX MNXR69898

9. sirohydrochlorin ferrochelatase, EC 2.1.1.107, 1.3.1.76, 4.99.1.4
   Fe2+ + sirohydrochlorin → 3 H+ + Siroheme  (cytoplasm)
   MetaNetX MNXR69900